blankName (QuantitativeBiology/ai-hackathon-humangem), a genome-scale metabolic model of Homo sapiens: subsystems with one or two reactions

Fatty acid desaturation (odd-chain)
- H+ + heptadecanoyl-CoA + NADPH + O2 => (10Z)-heptadecenoyl-CoA + 2 H2O + NADP+ in the cytosol. MAR02288 (EC 1.14.19.1), encoded by SCD or SCD5.
- H+ + heptadecanoyl-CoA + NADPH + O2 => 9-heptadecenoyl-CoA + 2 H2O + NADP+ in the cytosol. MAR02289 (EC 1.14.19.1), encoded by SCD or SCD5.

Beta oxidation of odd-chain fatty acids (peroxisomal)
- 10 CoA + 10 FAD + 10 H2O + 10 NAD+ + tricosanoyl-CoA => 10 acetyl-CoA + 10 FADH2 + 10 H+ + 10 NADH + propanoyl-CoA in the peroxisome. MAR03056, no gene assigned. PMID 16756494.

Glyoxylate and dicarboxylate metabolism
- 2 H2O2 => 2 H2O + O2 in the peroxisome. hydrogen-peroxide:hydrogen-peroxide oxidoreductase (EC 1.11.1.6), encoded by CAT or ABTB2. PMID 12054464, 1657986.

Alkaloids biosynthesis
- ecgonine <=> Pseudoecgonine in the endoplasmic reticulum. Ecgonine Isomerase, Endoplasmatic Reticulum, no gene assigned. PMID 8572717.
- ATP + CoA + H+ + Pseudoecgonine => AMP + PPi + Pseudoecgonyl Coenzyme A in the endoplasmic reticulum. Pseudoecgonine Coenzyme A Transferase, Endoplasmatic Reticulum, no gene assigned. PMID 8572717.

Vitamin C metabolism
- 2 H2O + NAD+ + D-glucurono-6,3-lactone => 3 H+ + NADH + D-glucarate in the mitochondria. D-Glucuronolactone:NAD+ Oxidoreductase, Mitochondrial (EC 1.5.1.12), encoded by ALDH2 or ALDH1B1 or ALDH4A1. PMID 3779687.
- monodehydroascorbate => dehydroascorbic acid + H+ in the cytosol. MAR03265 (EC 1.1.1.188), no gene assigned. PMID 11160563.

Urea cycle
- 4-aminobutanal <=> 1-pyrroline + H2O in the cytosol. MAR02527, no gene assigned. PMID 10047787, 7040832.

Vitamin B2 metabolism
- FAD + H2O => AMP + 2 H+ + FMN in the extracellular. FAD Diphosphatase, encoded by ENPP1.
- 4 Fe2+ + 4 H+ + O2 => 4 Fe3+ + 2 H2O in the cytosol. Ferroxidase, encoded by HEPH. https://books.google.se/books/about/Advanced_Nutrition_and_Human_Metabolism.html?id=6CBrPX8oIX8C Sareen S. Gropper, Jack L. Smith, James L. Groff (2009) Advanced nutrition and human metabolism, Wadsworth cengage learning, 5th edition, page 472-476.

Triacylglycerol synthesis
- acylglycerone-phosphate + H+ + NADPH => NADP+ + Lysophosphatidic Acid in the peroxisome. Acyl-DHAP Reductase (EC 1.1.1.101), no gene assigned. PMID 23026158, 15376627.

Hippurate metabolism
- ATP + CoA + benzoate => AMP + PPi + Benzoyl Coenzyme A in the mitochondria. Benzoyl Coenzyme A Formation, no gene assigned. PMID 20849615, 23342949.
- glycine + Benzoyl Coenzyme A => CoA + H+ + hippurate in the mitochondria. Hippurate (Benzoylglycinate) Formation, no gene assigned. PMID 20849615, 23342949.

octane oxidation
- H2O + NAD+ + octanal => 2 H+ + NADH + octanoic acid in the cytosol. MAR20017 (EC 1.2.1.3, 1.2.1.48, 1.2.1.5), encoded by ALDH3B2 or ALDH3B2 or ALDH3B1 or ALDH3A2.
- H2O + NAD+ + octanal => 2 H+ + NADH + octanoic acid in the endoplasmic reticulum. MAR20061 (EC 1.2.1.3, 1.2.1.48, 1.2.1.5), encoded by ALDH3A2.

Toluene degradation
- H2O + NADP+ + benzaldehyde => benzoate + 2 H+ + NADPH in the cytosol. MAR20038 (EC 1.2.1.7), encoded by ALDH3B1.
- H2O + NAD+ + benzaldehyde => benzoate + 2 H+ + NADH in the cytosol. MAR20039 (EC 1.2.1.28), encoded by ALDH3B1.

Insect hormone biosynthesis
- H2O + NAD+ + 2-trans,6-trans-farnesal => 2 H+ + NADH + (2E,6E)-farnesoate in the endoplasmic reticulum. MAR20064 (EC 1.2.1.94), encoded by ALDH3A2.
- 2-trans,6-trans-farnesal + H2O + NAD+ => 2 H+ + NADH + (2E,6E)-farnesoate in the cytosol. MAR20065 (EC 1.2.1.94), encoded by ALDH3A2.

Fatty acid degradation
- 4-oxoretinol + NAD+ => H+ + NADH + all-trans-4-oxoretinal in the cytosol. MAR20068, encoded by ADH1B.

Pentose Phosphate Pathway
- H2O + sedoheptulose-1,7-bisphosphate => Pi + sedoheptulose-7-phosphate in the cytosol. MAR20070 (EC 3.1.3.11), encoded by FBP2 or FBP1. PMID 6998788. https://doi.org/10.1007/BF02702726